BIGb0393 (Mvgnu/glyclact): Methylglyoxal Metabolism
Organism: an organism or community that the file does not name
7 reactions and 16 genes.
The model file names no subsystems; reactions are grouped by the subsystem or pathway that their identifiers have in BiGG, VMH, KEGG or MetaCyc, so a group may be only a fragment of its pathway.

1. Methylglyoxal synthase (MGSA), EC 4.2.3.3
   Dihydroxyacetone phosphate => Methylglyoxal + Phosphate  (cytosol)
   Genes: MLEJPJDI_03454 (can also be spontaneous)

2. Aldose reductase (methylglyoxal) (ALR2), EC 1.1.1.-
   H+ + Methylglyoxal + NADPH => Acetol cytosol + NADP+  (cytosol)
   Genes: MLEJPJDI_00090 or MLEJPJDI_00737 or MLEJPJDI_01105 or MLEJPJDI_01352 or MLEJPJDI_02828 or MLEJPJDI_03879 or MLEJPJDI_04278

3. Glyoxalase III (GLYOX3), EC 4.2.1.130
   H2O + Methylglyoxal => H+ + D-Lactate  (cytosol)
   Genes: MLEJPJDI_03910

4. D-Lactaldehyde:NAD+ 1-oxidoreductase (LALDO2x), EC 1.1.1.78, 1.1.1.79
   H+ + Methylglyoxal + NADH => D-Lactaldehyde + NAD+  (cytosol)
   Genes: MLEJPJDI_03297

5. Lacaldehyde reductase (R-propane-1,2-diol forming) (LCARR), EC 1.1.1.77
   H+ + D-Lactaldehyde + NADH <=> (R)-Propane-1,2-diol + NAD+  (cytosol)
   Genes: MLEJPJDI_03685

6. Lactoylglutathione lyase (LGTHL), EC 4.4.1.5
   Reduced glutathione + Methylglyoxal => (R)-S-Lactoylglutathione  (cytosol)
   Genes: MLEJPJDI_02810 or MLEJPJDI_03776 or MLEJPJDI_04524 or MLEJPJDI_04542

7. Hydroxyacylglutathione hydrolase (GLYOX), EC 3.1.2.6
   H2O + (R)-S-Lactoylglutathione => Reduced glutathione + H+ + D-Lactate  (cytosol)
   Genes: MLEJPJDI_02833 or MLEJPJDI_04542